Cardiolipin Biosynthesis CL(13:0/i-15:0/16:0/24:0) (SMP0272143)

Organism: Mus musculus
Category: Metabolite Pathway / Metabolic

Summary:
Cardiolipin (CL) is an important component of the inner mitochondrial membrane where it constitutes about 20% of the total lipid composition. It is essential for the optimal function of numerous enzymes that are involved in mitochondrial energy metabolism (Wikipedia). Cardiolipin biosynthesis occurs mainly in the mitochondria, but there also exists an alternative synthesis route for CDP-diacylglycerol that takes place in the endoplasmic reticulum. This second route may supplement this pathway. All membrane-localized enzymes are coloured dark green in the image. First, dihydroxyacetone phosphate (or glycerone phosphate) from glycolysis is used by the cytosolic enzyme glycerol-3-phosphate dehydrogenase [NAD(+)] to synthesize sn-glycerol 3-phosphate. Second, the mitochondrial outer membrane enzyme glycerol-3-phosphate acyltransferase esterifies an acyl-group to the sn-1 position of sn-glycerol 3-phosphate to form 1-acyl-sn-glycerol 3-phosphate (lysophosphatidic acid or LPA). Third, the enzyme 1-acyl-sn-glycerol-3-phosphate acyltransferase converts LPA into phosphatidic acid (PA or 1,2-diacyl-sn-glycerol 3-phosphate) by esterifying an acyl-group to the sn-2 position of the glycerol backbone. PA is then transferred to the inner mitochondrial membrane to continue cardiolipin synthesis. Fourth, magnesium-dependent phosphatidate cytidylyltransferase catalyzes the conversion of PA into CDP-diacylglycerol. Fifth, CDP-diacylglycerol--glycerol-3-phosphate 3-phosphatidyltransferase synthesizes phosphatidylglycerophosphate (PGP). Sixth, phosphatidylglycerophosphatase and protein-tyrosine phosphatase dephosphorylates PGP to form phosphatidylglycerol (PG). Last, cardiolipin synthase catalyzes the synthesis of cardiolipin by transferring a phosphatidyl group from a second CDP-diacylglycerol to PG. It requires a divalent metal cation cofactor.

References:
PMID 3027100, PMID 3755721, PMID 3015943, PMID 1721057, PMID 16682971, PMID 16141072